Phosphonate and phosphinate metabolism in Salmonella enterica subsp. enterica serovar Typhi str. P-stx-12
Subsystem of Path2Models BMID000000141630, a genome-scale metabolic model of Salmonella enterica subsp. enterica serovar Typhi str. P-stx-12. It holds 4 reactions and 6 genes.
The model assigns no subsystems; reactions are grouped by the KEGG pathway of their KEGG reaction, so a group may be only a fragment of its pathway. Arrows are two-way because the pipeline did not curate directions.

reaction | equation | compartment | EC | gene rule | PMID
MNXR6705_i: Phosphonoacetate phosphonohydrolase | H2O + hydrogen phosphonatoacetate(2-) <-> H(+) + acetate + phosphate | intracellular | 3.11.1.2 | STBHUCCB_44380 | -
MNXR18463_i: acetyl-CoA:demethylphosphinothricin N-acetyltransferase | H(+) + CoA + N-acetyl demethylphosphinothricin <-> acetyl-CoA(4-) + demethyl-phosphinothricin | intracellular | 2.3.1.- | STBHUCCB_15980 | -
MNXR8053_i: (2-Aminoethyl)phosphonate:pyruvate aminotransferase | (2-aminoethyl)phosphonic acid zwitterion + pyruvate <-> L-alanine zwitterion + phosphonoacetaldehyde | intracellular | 2.6.1.37 | STBHUCCB_25720 or MetaCyc_GH9O_3144_MONOMER | -
MNXR6727_i: 2-Phosphonoacetaldehyde phosphonohydrolase | H2O + phosphonoacetaldehyde <-> H(+) + acetaldehyde + phosphate | intracellular | 3.11.1.1 | STBHUCCB_25710 or MetaCyc_GH9O_3143_MONOMER | -

Genes: STBHUCCB_44380, STBHUCCB_25710, MetaCyc_GH9O_3143_MONOMER, STBHUCCB_15980, STBHUCCB_25720, MetaCyc_GH9O_3144_MONOMER